Path2Models BMID000000141294: Tetracycline biosynthesis
Organism: Bifidobacterium animalis subsp. lactis (strain DSM 10140 / JCM 10602 / LMG 18314)
1 reaction and 1 gene.
The model assigns no subsystems; reactions are grouped by the KEGG pathway of their KEGG reaction, so a group may be only a fragment of its pathway. Arrows are two-way because the pipeline did not curate directions.

1. Acetyl-CoA:carbon-dioxide ligase (ADP-forming) (MNXR358_i), EC 6.4.1.2
   H(+) + malonyl-CoA(5-) + ADP + phosphate <=> acetyl-CoA(4-) + ATP + bicarbonate  (intracellular)
   Genes: BALAT_RS01570